Chloroalkane and chloroalkene degradation in Veillonella parvula
Subsystem of 29466.62 (emmamglass/PATHGENN), a genome-scale metabolic model of Veillonella parvula. It holds 7 reactions and 4 genes.
The model file names no subsystems; reactions are grouped by the subsystem or pathway that their identifiers have in BiGG, VMH, KEGG or MetaCyc, so a group may be only a fragment of its pathway.
Identifiers like vpr:Vpar_1382 are KEGG genes, often of other species, which seem to stand in for this genome's matching genes.

reaction | equation | compartment | EC | gene rule | PMID
rxn03598_c: Chloroacetaldehyde:NAD+ oxidoreductase | 2-Chloroethanal + H2O + NAD ⇌ Chloroacetic acid + NADH + 2 H+ | cytosol | 1.2.1.-, 1.2.1.3 | vpr:Vpar_1382 | -
rxn03669_c: cis-1,3-Dichloropropene chlorohydrolase | cis-1,3-Dichloropropene + H2O ⇌ cis-3-Chloro-2-propene-1-ol + H+ + Cl- | cytosol | 3.8.1.5 | dia:Dtpsy_1592 | -
rxn03596_c: 1,2-Dichloroethane halidohydrolase | Dutch liquid + H2O ⇌ 2-Chloroethanol + H+ + Cl- | cytosol | 3.8.1.5 | dia:Dtpsy_1592 | -
rxn03668_c: trans-1,3-Dichloropropene chlorohydrolase | trans-1,3-Dichloropropene + H2O ⇌ trans-3-Chloro-2-propene-1-ol + H+ + Cl- | cytosol | 3.8.1.5 | dia:Dtpsy_1592 | -
rxn14089_c: cis-3-Chloro-2-propene-1-ol:NAD+ oxidoreductase | NAD + cis-3-Chloro-2-propene-1-ol ⇌ NADH + H+ + cis-3-Chloroallyl aldehyde | cytosol | 1.1.1.1 | toc:Toce_0214 | -
rxn06890_c: rxn06890 | cis-3-Chloroallyl aldehyde + H2O → cis-3-Chloroacrylic acid + 3 H+ | cytosol | 1.2.1.3 | vpr:Vpar_1382 | -
rxn06926_c: Reduced Ferredoxin:Acetylene Oxidoreductase (Atp-Hydrolysing) | Ethyne + H2O + ATP + H+ + Reducedferredoxin ⇌ Ethylene + ADP + Phosphate + Oxidizedferredoxin | cytosol | 1.18.6.1 | rpe:RPE_3190 | -